Saccharomyces_cerevisiae (Yeast-Species-GEMs, yeastGEM): Selenocompound metabolism
Organism: Saccharomyces cerevisiae
11 reactions and 16 genes.

1. methionyl-tRNA synthetase, EC 6.1.1.10
   ATP + L-methionine + tRNA(Met) -> AMP + diphosphate + Met-tRNA(Met)  (mitochondrion)
   Genes: MSM1

2. sulfate adenylyltransferase, EC 2.7.7.4
   ATP + H+ + sulphate -> 5'-adenylyl sulfate + diphosphate  (cytoplasm)
   Genes: MET3

3. thioredoxin reductase (NADPH), EC 1.8.1.9
   H+ + NADPH + TRX1 disulphide -> NADP(+) + TRX1  (cytoplasm)
   Genes: (TRR1 and TRX2) or (TRR1 and TRX1) or TRR1

4. thioredoxin reductase (NADPH), EC 1.8.1.7, 1.8.1.9
   H+ + NADPH + TRX1 disulphide -> NADP(+) + TRX1  (mitochondrion)
   Genes: (TRX3 and TRR2) or (TRX3 and GLR1)

5. 5-methyltetrahydropteroyltriglutamate-homocysteine S-methyltransferase, EC 2.1.1.14
   5-methyltetrahydropteroyltri-L-glutamic acid + L-homocysteine -> L-methionine + tetrahydropteroyltri-L-glutamic acid  (cytoplasm)
   Genes: MET6

6. methionyl-tRNA synthetase, EC 6.1.1.10
   ATP + L-methionine + tRNA(Met) -> AMP + diphosphate + Met-tRNA(Met)  (cytoplasm)
   Genes: MES1

7. cystathionine b-lyase, EC 4.4.1.8
   H2O + L-cystathionine -> ammonium + L-homocysteine + pyruvate  (cytoplasm)
   Genes: IRC7 or STR3

8. methionine synthase, EC 2.1.1.14
   5-methyltetrahydrofolate + L-homocysteine -> H+ + L-methionine + THF  (cytoplasm)
   Genes: MET6

9. cystathionine g-lyase, EC 4.4.1.1
   H2O + L-cystathionine -> 2-oxobutanoate + ammonium + L-cysteine  (cytoplasm)
   Genes: CYS3

10. cystathionine gamma-synthase, EC 2.5.1.48
   L-cysteine + O-acetyl-L-homoserine -> acetate + H+ + L-cystathionine  (cytoplasm)
   Genes: STR2

11. O-succinylhomoserine lyase (L-cysteine), EC 4.4.1.1
   L-cysteine + O-succinyl-L-homoserine <-> H+ + L-cystathionine + succinate  (cytoplasm)
   Genes: HSU1 or YML082W or CYS3